R_intestinalis_L182 (cumbof/muODE): GDP-glucose biosynthesis
Organism: an organism or community that the file does not name
42 reactions and 4 genes.

- D-Glucose + ATP -> H+ + ADP + D-glucose-6-phosphate in the cytosol. ATP:D-glucose 6-phosphotransferase (EC 2.7.1.1, 2.7.1.2), encoded by LR027880_1_237.
- Glucose-1-phosphate <-> D-glucose-6-phosphate in the cytosol. alpha-D-Glucose 1-phosphate 1,6-phosphomutase (EC 5.4.2.2), encoded by LR027880_1_1061 or LR027880_1_3388.
- D-Glucose + ITP -> H+ + D-glucose-6-phosphate + IDP in the cytosol. ITP:D-glucose 6-phosphotransferase (EC 2.7.1.1, 2.7.1.2), encoded by LR027880_1_237.
- ATP + D-Fructose -> H+ + ADP + D-fructose-6-phosphate in the cytosol. ATP:D-fructose 6-phosphotransferase (EC 2.7.1.1, 2.7.1.2), encoded by LR027880_1_237.
- ITP + D-Fructose -> H+ + IDP + D-fructose-6-phosphate in the cytosol. ITP:D-fructose 6-phosphotransferase (EC 2.7.1.1, 2.7.1.2), encoded by LR027880_1_237.
- Ribose 1-phosphate <-> ribose-5-phosphate in the cytosol. D-Ribose 1,5-phosphomutase (EC 5.4.2.2), encoded by LR027880_1_1061 or LR027880_1_1668 or LR027880_1_3388.
- D-Glucose + dATP -> H+ + D-glucose-6-phosphate + dADP in the cytosol. dATP:D-glucose 6-phosphotransferase (EC 2.7.1.1, 2.7.1.2), encoded by LR027880_1_237.
- D-Fructose + dATP -> H+ + D-fructose-6-phosphate + dADP in the cytosol. dATP:D-fructose 6-phosphotransferase (EC 2.7.1.1, 2.7.1.2), encoded by LR027880_1_237.
- ATP + D-Mannose -> H+ + ADP + D-mannose-6-phosphate in the cytosol. ATP:D-mannose 6-phosphotransferase (EC 2.7.1.1, 2.7.1.2), encoded by LR027880_1_237.
- ITP + D-Mannose -> H+ + IDP + D-mannose-6-phosphate in the cytosol. ITP:D-mannose 6-phosphotransferase (EC 2.7.1.1, 2.7.1.2), encoded by LR027880_1_237.
- dATP + D-Mannose -> H+ + D-mannose-6-phosphate + dADP in the cytosol. dATP:D-mannose 6-phosphotransferase (EC 2.7.1.1, 2.7.1.2), encoded by LR027880_1_237.
- beta-D-Glucose + ATP -> H+ + ADP + beta-D-Glucose 6-phosphate in the cytosol. ATP:beta-D-glucose 6-phosphotransferase (EC 2.7.1.1, 2.7.1.2), encoded by LR027880_1_237.
- Glucose-1-phosphate <-> beta-D-Glucose 6-phosphate in the cytosol. alpha-D-glucose 1,6-phosphomutase (EC 5.4.2.2), encoded by LR027880_1_1061 or LR027880_1_3388.
- ATP + GLUM -> H+ + ADP + D-Glucosamine phosphate in the cytosol. ATP:D-glucosamine 6-phosphotransferase (EC 2.7.1.1, 2.7.1.2), encoded by LR027880_1_237.
- ITP + GLUM -> H+ + IDP + D-Glucosamine phosphate in the cytosol. ITP:D-glucosamine 6-phosphotransferase (EC 2.7.1.1, 2.7.1.2), encoded by LR027880_1_237.
- dATP + GLUM -> H+ + D-Glucosamine phosphate + dADP in the cytosol. dATP:D-glucosamine 6-phosphotransferase (EC 2.7.1.1, 2.7.1.2), encoded by LR027880_1_237.
- ATP + D-Hexose -> ADP + D-Hexose 6-phosphate in the cytosol. ATP:D-hexose 6-phosphotransferase (EC 2.7.1.1, 2.7.1.2), encoded by LR027880_1_237.
- ITP + D-Hexose -> IDP + D-Hexose 6-phosphate in the cytosol. ITP:D-hexose 6-phosphotransferase (EC 2.7.1.1, 2.7.1.2), encoded by LR027880_1_237.
- dATP + D-Hexose -> dADP + D-Hexose 6-phosphate in the cytosol. dATP:D-hexose 6-phosphotransferase (EC 2.7.1.1, 2.7.1.2), encoded by LR027880_1_237.
- ATP + Sorbitol -> H+ + ADP + Sorbitol 6-phosphate in the cytosol. ATP:D-hexose 6-phosphotransferase (EC 2.7.1.1, 2.7.1.2), encoded by LR027880_1_237.
- ITP + Sorbitol -> H+ + IDP + Sorbitol 6-phosphate in the cytosol. ITP:D-hexose 6-phosphotransferase (EC 2.7.1.1, 2.7.1.2), encoded by LR027880_1_237.
- dATP + Sorbitol -> H+ + dADP + Sorbitol 6-phosphate in the cytosol. dATP:D-hexose 6-phosphotransferase (EC 2.7.1.1, 2.7.1.2), encoded by LR027880_1_237.
- alpha-D-Hexose 1-phosphate <-> alpha-D-Hexose 6-phosphate in the cytosol. alpha-D-Hexose 1-phosphate 1,6-phosphomutase (EC 5.4.2.2), encoded by LR027880_1_1061 or LR027880_1_3388.
- ITP + ALPHA-D-GLUCOSE -> H+ + IDP + 6-O-phosphonato-alpha-D-glucopyranose in the cytosol. ITP:D-glucose 6-phosphotransferase (EC 2.7.1.1, 2.7.1.2), encoded by LR027880_1_237.
- beta-D-Glucose + ITP -> H+ + IDP + beta-D-Glucose 6-phosphate in the cytosol. ITP:D-glucose 6-phosphotransferase (EC 2.7.1.1, 2.7.1.2), encoded by LR027880_1_237.
- ATP + D-Fructose -> H+ + ADP + 6-O-phosphonato-beta-D-fructofuranose in the cytosol. ATP:D-fructose 6-phosphotransferase (EC 2.7.1.1, 2.7.1.2), encoded by LR027880_1_237.
- ITP + D-Fructose -> H+ + IDP + 6-O-phosphonato-beta-D-fructofuranose in the cytosol. ITP:D-fructose 6-phosphotransferase (EC 2.7.1.1, 2.7.1.2), encoded by LR027880_1_237.
- Ribose 1-phosphate <-> alpha-D-Ribose 5-phosphate in the cytosol. D-Ribose 1,5-phosphomutase (EC 5.4.2.2), encoded by LR027880_1_1061 or LR027880_1_1668 or LR027880_1_3388.
- dATP + ALPHA-D-GLUCOSE -> H+ + dADP + 6-O-phosphonato-alpha-D-glucopyranose in the cytosol. dATP:D-glucose 6-phosphotransferase (EC 2.7.1.1, 2.7.1.2), encoded by LR027880_1_237.
- beta-D-Glucose + dATP -> H+ + dADP + beta-D-Glucose 6-phosphate in the cytosol. dATP:D-glucose 6-phosphotransferase (EC 2.7.1.1, 2.7.1.2), encoded by LR027880_1_237.
- D-Fructose + dATP -> H+ + dADP + 6-O-phosphonato-beta-D-fructofuranose in the cytosol. dATP:D-fructose 6-phosphotransferase (EC 2.7.1.1, 2.7.1.2), encoded by LR027880_1_237.
- ATP + ALPHA-D-MANNOSE -> H+ + ADP + D-mannose-6-phosphate in the cytosol. ATP:D-mannose 6-phosphotransferase (EC 2.7.1.1, 2.7.1.2), encoded by LR027880_1_237.
- ATP + beta-D-Mannose -> H+ + ADP + D-mannose-6-phosphate in the cytosol. ATP:D-mannose 6-phosphotransferase (EC 2.7.1.1, 2.7.1.2), encoded by LR027880_1_237.
- ITP + ALPHA-D-MANNOSE -> H+ + IDP + D-mannose-6-phosphate in the cytosol. ITP:D-mannose 6-phosphotransferase (EC 2.7.1.1, 2.7.1.2), encoded by LR027880_1_237.
- ITP + beta-D-Mannose -> H+ + IDP + D-mannose-6-phosphate in the cytosol. ITP:D-mannose 6-phosphotransferase (EC 2.7.1.1, 2.7.1.2), encoded by LR027880_1_237.
- dATP + ALPHA-D-MANNOSE -> H+ + D-mannose-6-phosphate + dADP in the cytosol. dATP:D-mannose 6-phosphotransferase (EC 2.7.1.1, 2.7.1.2), encoded by LR027880_1_237.
- dATP + beta-D-Mannose -> H+ + D-mannose-6-phosphate + dADP in the cytosol. dATP:D-mannose 6-phosphotransferase (EC 2.7.1.1, 2.7.1.2), encoded by LR027880_1_237.
- ATP + ALPHA-D-GLUCOSE -> H+ + ADP + 6-O-phosphonato-alpha-D-glucopyranose in the cytosol. ATP:alpha-D-glucose 6-phosphotransferase (EC 2.7.1.1, 2.7.1.2), encoded by LR027880_1_237.
- ATP + beta-D-Glucosamine -> H+ + ADP + D-Glucosamine phosphate in the cytosol. ATP:D-glucosamine 6-phosphotransferase (EC 2.7.1.1, 2.7.1.2), encoded by LR027880_1_237.
- ITP + beta-D-Glucosamine -> H+ + IDP + D-Glucosamine phosphate in the cytosol. ITP:D-glucosamine 6-phosphotransferase (EC 2.7.1.1, 2.7.1.2), encoded by LR027880_1_237.
- dATP + beta-D-Glucosamine -> H+ + D-Glucosamine phosphate + dADP in the cytosol. dATP:D-glucosamine 6-phosphotransferase (EC 2.7.1.1, 2.7.1.2), encoded by LR027880_1_237.
- ATP + FRUCTOSE -> H+ + ADP + 6-O-phosphonato-beta-D-fructofuranose in the cytosol. ATP:D-fructose 6-phosphotransferase (EC 2.7.1.1, 2.7.1.2), encoded by LR027880_1_237.